One subsystem of Hyphomicrobium-nitrativorans (paromita98/RECONSTRUCTION-OF-GENOME-SCALE-METABOLIC-MODEL), a genome-scale metabolic model of Hyphomicrobium nitrativorans: 4 reactions.

- NAD + Lithocholate <=> H+ + NADH + 3-Oxo-5beta-cholanate in the cytosol. 3alpha-Hydroxy-5beta-cholanate:NAD+ oxidoreductase (EC 1.1.1.52), no gene assigned.
- NAD + Cholate <=> H+ + NADH + (5beta,7alpha,12alpha)-7,12-dihydroxy-3-oxocholan-24-oate in the cytosol. 3,7,12-trioxo-5beta-cholanate dehydrogenase (EC 1.1.1.52), no gene assigned.
- NAD + Deoxycholate <=> H+ + NADH + (5beta,12alpha)-12-hydroxy-3-oxocholan-24-oate in the cytosol. 3alpha-hydroxycholanate dehydrogenase (NAD+) utilizing DCA (EC 1.1.1.52), no gene assigned.
- NAD [cytosol] + Cholate [extracellular space] <=> H+ [cytosol] + NADH [cytosol] + (5beta,7alpha,12alpha)-7,12-dihydroxy-3-oxocholan-24-oate [extracellular space]. 3-alpha hydroxysteroid dehydrogenase, NAD+ dependent (EC 1.1.1.52), no gene assigned.

Subsystem: BAI-PWY